Cardiolipin Biosynthesis CL(18:1(11Z)/16:0/22:5(4Z,7Z,10Z,13Z,16Z)/22:5(7Z,10Z,13Z,16Z,19Z)) (SMP0078646, PW079662)

Organism: Bos taurus
Category: Metabolic
Propagated by homology from PW029325

Description:
Cardiolipin (CL) is an important component of the inner mitochondrial membrane where it constitutes about 20% of the total lipid composition. It is essential for the optimal function of numerous enzymes that are involved in mitochondrial energy metabolism. (Wikipedia) Cardiolipin biosynthesis occurs mainly in the mitochondria, but there also exists an alternative synthesis route for CDP-diacylglycerol that takes place in the endoplasmic reticulum. This second route may supplement this pathway. All membrane-localized enzymes are coloured dark green in the image. First, dihydroxyacetone phosphate (or glycerone phosphate) from glycolysis is used by the cytosolic enzyme glycerol-3-phosphate dehydrogenase [NAD(+)] to synthesize sn-glycerol 3-phosphate. Second, the mitochondrial outer membrane enzyme glycerol-3-phosphate acyltransferase esterifies an acyl-group to the sn-1 position of sn-glycerol 3-phosphate to form 1-acyl-sn-glycerol 3-phosphate (lysophosphatidic acid or LPA). Third, the enzyme 1-acyl-sn-glycerol-3-phosphate acyltransferase converts LPA into phosphatidic acid (PA or 1,2-diacyl-sn-glycerol 3-phosphate) by esterifying an acyl-group to the sn-2 position of the glycerol backbone. PA is then transferred to the inner mitochondrial membrane to continue cardiolipin synthesis. Fourth, magnesium-dependent phosphatidate cytidylyltransferase catalyzes the conversion of PA into CDP-diacylglycerol. Fifth, CDP-diacylglycerol--glycerol-3-phosphate 3-phosphatidyltransferase synthesizes phosphatidylglycerophosphate (PGP). Sixth, phosphatidylglycerophosphatase and protein-tyrosine phosphatase dephosphorylates PGP to form phosphatidylglycerol (PG). Last, cardiolipin synthase catalyzes the synthesis of cardiolipin by transferring a phosphatidyl group from a second CDP-diacylglycerol to PG. It requires a divalent metal cation cofactor.

Proteins:
Glycerol-3-phosphate dehydrogenase [NAD(+)], cytoplasmic (GPD1, Q5EA88); Phosphatidate cytidylyltransferase 2 (CDS2, A0JNC1); Dihydroxyacetone phosphate acyltransferase (GNPAT, A4IF87); CDP-diacylglycerol--glycerol-3-phosphate 3-phosphatidyltransferase, mitochondrial (PGS1, Q2KJ28); CRLS1 protein (CRLS1, A5PJS7); Protein tyrosine phosphatase, mitochondrial 1 (PTPMT1, Q2NKZ7); 1-acyl-sn-glycerol-3-phosphate acyltransferase delta (AGPAT4, Q5E9R2)

Metabolites:
CDP-DG(18:1(11Z)/16:0); CDP-DG(22:5(4Z,7Z,10Z,13Z,16Z)/22:5(7Z,10Z,13Z,16Z,19Z)); CL(18:1(11Z)/16:0/22:5(4Z,7Z,10Z,13Z,16Z)/22:5(7Z,10Z,13Z,16Z,19Z)); Coenzyme A; Cytidine monophosphate; Cytidine triphosphate; Dihydroxyacetone phosphate; Glycerol 3-phosphate; Hydrogen Ion; LPA(18:1(11Z)/0:0); NAD; NADH; PA(18:1(11Z)/16:0); PG(18:1(11Z)/16:0); PGP(18:1(11Z)/16:0); Palmityl-CoA; Phosphate; Pyrophosphate; Water; cis-Vaccenoyl-CoA

Reactions and transport:
1. NADH + Dihydroxyacetone phosphate + Hydrogen Ion => NAD + Glycerol 3-phosphate; catalysed by Glycerol-3-phosphate dehydrogenase [NAD(+)], cytoplasmic (GPD1)
2. Glycerol 3-phosphate + cis-Vaccenoyl-CoA => Coenzyme A + LPA(18:1(11Z)/0:0); catalysed by Dihydroxyacetone phosphate acyltransferase (GNPAT)
3. Palmityl-CoA + LPA(18:1(11Z)/0:0) => Coenzyme A + PA(18:1(11Z)/16:0); catalysed by 1-acyl-sn-glycerol-3-phosphate acyltransferase delta (AGPAT4)
4. Transport: PA(18:1(11Z)/16:0) [Mitochondrial Outer Membrane] => PA(18:1(11Z)/16:0) [Mitochondrial Inner Membrane]
5. Cytidine triphosphate + PA(18:1(11Z)/16:0) => CDP-DG(18:1(11Z)/16:0) + Pyrophosphate; catalysed by Phosphatidate cytidylyltransferase 2 (CDS2); EC 2.7.7.41
6. CDP-DG(18:1(11Z)/16:0) + Glycerol 3-phosphate => Cytidine monophosphate + PGP(18:1(11Z)/16:0); catalysed by CDP-diacylglycerol--glycerol-3-phosphate 3-phosphatidyltransferase, mitochondrial (PGS1); EC 2.7.8.5
7. Water + PGP(18:1(11Z)/16:0) => PG(18:1(11Z)/16:0) + Phosphate; catalysed by Protein tyrosine phosphatase, mitochondrial 1 (PTPMT1)
8. PG(18:1(11Z)/16:0) + CDP-DG(22:5(4Z,7Z,10Z,13Z,16Z)/22:5(7Z,10Z,13Z,16Z,19Z)) => Cytidine monophosphate + CL(18:1(11Z)/16:0/22:5(4Z,7Z,10Z,13Z,16Z)/22:5(7Z,10Z,13Z,16Z,19Z)); catalysed by CRLS1 protein (CRLS1)

Linked pathways:
Glycolysis via Dihydroxyacetone phosphate

References:
PMID 22409430